Fatty Acid Degradation in Staphylococcus vitulinus F1028
Subsystem of EMBL GEMs Staphylococcus vitulinus F1028, a genome-scale metabolic model of Staphylococcus vitulinus F1028. It holds 3 reactions and 2 genes.
The model file names no subsystems; reactions are grouped by the subsystem or pathway that their identifiers have in BiGG, VMH, KEGG or MetaCyc, so a group may be only a fragment of its pathway.

1. Acyl-CoA dehydrogenase (butanoyl-CoA), EC 1.3.99.2
   Crotonoyl-CoA + H+ + NADH -> Butanoyl-CoA + NAD+  (cytosol)
   Genes: WP_016911823.1

2. Acyl-CoA dehydrogenase (hexanoyl-CoA), EC 1.3.1.44
   H+ + Trans-Hex-2-enoyl-CoA + NADH -> Hexanoyl-CoA (n-C6:0CoA) + NAD+  (cytosol)
   Genes: WP_016911823.1

3. Fatty acid  CoA ligase  tetradecanoate
   ATP + CoA + Tetradecanoate (n-C14:0) -> AMP + Diphosphate + Tetradecanoyl-CoA (n-C14:0CoA)  (cytosol)
   Genes: WP_016911288.1

Genes: WP_016911823.1, WP_016911288.1